Peptide metabolism in Acinetobacter baumannii AB 908 12
Subsystem of AGORA2 Acinetobacter baumannii AB 908 12, a genome-scale metabolic model of Acinetobacter baumannii AB 908 12, version 2.01. It holds 18 reactions and 6 genes.

- L-alanyl-L-aspartate + H2O <-> L-alanine + L-aspartate in the cytosol. Hydrolysis of L-alanyl-L-aspartate (EC 3.4.11.23), encoded by (B762_RS0110195 or B762_RS0114280) or B762_RS0118015 or (B762_RS0103425 or B762_RS0100770) or B762_RS0114005. MetaNetX MNXR63966.
- L-alanyl-L-glutamine + H2O <-> L-alanine + L-glutamine in the cytosol. Hydrolysis of L-alanyl-L-glutamine (EC 3.4.11.23), encoded by (B762_RS0114280 or B762_RS0110195) or B762_RS0118015 or (B762_RS0103425 or B762_RS0100770) or B762_RS0114005. MetaNetX MNXR63967.
- L-alanyl-L-glutamate + H2O <-> L-alanine + L-glutamate in the cytosol. Hydrolysis of L-alanyl-L-glutamate (EC 3.4.11.23), encoded by (B762_RS0110195 or B762_RS0114280) or B762_RS0118015 or (B762_RS0103425 or B762_RS0100770) or B762_RS0114005. MetaNetX MNXR46338.
- L-alanylglycine + H2O <-> L-alanine + Glycine in the cytosol. Hydrolysis of L-alanylglycine (EC 3.4.11.23), encoded by (B762_RS0114280 or B762_RS0110195) or B762_RS0118015 or (B762_RS0100770 or B762_RS0103425) or B762_RS0114005. MetaNetX MNXR63968.
- L-alanyl-L-histidine + H2O <-> L-alanine + L-histidine in the cytosol. Hydrolysis of L-alanyl-L-histidine (EC 3.4.11.23), encoded by (B762_RS0114280 or B762_RS0110195) or B762_RS0118015 or (B762_RS0103425 or B762_RS0100770) or B762_RS0114005. MetaNetX MNXR63969.
- L-alanyl-L-leucine + H2O <-> L-alanine + L-leucine in the cytosol. Hydrolysis of L-alanyl-L-leucine (EC 3.4.11.23), encoded by (B762_RS0110195 or B762_RS0114280) or B762_RS0118015 or (B762_RS0103425 or B762_RS0100770) or B762_RS0114005. MetaNetX MNXR14387.
- L-alanyl-L-threonine + H2O <-> L-alanine + L-threonine in the cytosol. Hydrolysis of L-alanyl-L-threonine (EC 3.4.11.23), encoded by (B762_RS0114280 or B762_RS0110195) or B762_RS0118015 or (B762_RS0100770 or B762_RS0103425) or B762_RS0114005. MetaNetX MNXR80879.
- H2O + L-methionyl-L-alanine <-> L-alanine + L-methionine in the cytosol. Hydrolysis of L-methionyl-L-alanine (EC 3.4.11.23), encoded by (B762_RS0110195 or B762_RS0114280) or B762_RS0118015 or (B762_RS0100770 or B762_RS0103425) or B762_RS0114005. MetaNetX MNXR80876.
- Glycyl-L-methionine + H2O <-> Glycine + L-methionine in the cytosol. Hydrolysis of Glycyl-L-methionine (EC 3.4.11.23), encoded by (B762_RS0114280 or B762_RS0110195) or B762_RS0118015 or (B762_RS0100770 or B762_RS0103425) or B762_RS0114005. MetaNetX MNXR63965.
- Glycyl-L-asparagine + H2O <-> L-asparagine + Glycine in the cytosol. Hydrolysis of Glycyl-L-asparagine (EC 3.4.11.23), encoded by (B762_RS0114280 or B762_RS0110195) or B762_RS0118015 or (B762_RS0103425 or B762_RS0100770) or B762_RS0114005. MetaNetX MNXR63971.
- Glycyl-L-aspartate + H2O <-> L-aspartate + Glycine in the cytosol. Hydrolysis of Glycyl-L-aspartate (EC 3.4.11.23), encoded by (B762_RS0114280 or B762_RS0110195) or B762_RS0118015 or (B762_RS0103425 or B762_RS0100770) or B762_RS0114005. MetaNetX MNXR63975.
- Glycyl-L-glutamine + H2O <-> L-glutamine + Glycine in the cytosol. Hydrolysis of Glycyl-L-glutamine (EC 3.4.11.23), encoded by (B762_RS0110195 or B762_RS0114280) or B762_RS0118015 or (B762_RS0100770 or B762_RS0103425) or B762_RS0114005. MetaNetX MNXR63972.
- Glycyl-L-glutamate + H2O <-> L-glutamate + Glycine in the cytosol. Hydrolysis of Glycyl-L-glutamate (EC 3.4.11.23), encoded by (B762_RS0110195 or B762_RS0114280) or B762_RS0118015 or (B762_RS0100770 or B762_RS0103425) or B762_RS0114005. MetaNetX MNXR63973.
- Glycylleucine + H2O <-> Glycine + L-leucine in the cytosol. Hydrolysis of Glycylleucine (EC 3.4.11.2), encoded by (B762_RS0114280 or B762_RS0110195) or B762_RS0118015 or (B762_RS0103425 or B762_RS0100770) or B762_RS0114005. MetaNetX MNXR100349.
- Glycylphenylalanine + H2O <-> Glycine + L-phenylalanine in the cytosol. Hydrolysis of Glycylphenylalanine (EC 3.4.11.2), encoded by (B762_RS0114280 or B762_RS0110195) or B762_RS0118015 or (B762_RS0100770 or B762_RS0103425) or B762_RS0114005. MetaNetX MNXR100357.
- Glycylproline + H2O <-> Glycine + L-proline in the cytosol. Hydrolysis of Prolylglycine (EC 3.4.13.18), encoded by (B762_RS0114280 or B762_RS0110195) or B762_RS0118015 or (B762_RS0100770 or B762_RS0103425) or B762_RS0114005. MetaNetX MNXR100360.
- Glycyl-L-tyrosine + H2O <-> Glycine + L-tyrosine in the cytosol. Hydrolysis of Glycyl-L-tyrosine (EC 3.4.11.23), encoded by (B762_RS0114280 or B762_RS0110195) or B762_RS0118015 or (B762_RS0100770 or B762_RS0103425) or B762_RS0114005. MetaNetX MNXR29607.
- Gly-Cys + H2O -> L-cysteine + Glycine in the cytosol. Gly-Cys aminopeptidase, encoded by (B762_RS0110195 or B762_RS0114280) or B762_RS0118015 or (B762_RS0103425 or B762_RS0100770) or B762_RS0114005. MetaNetX MNXR29604.

Genes: B762_RS0110195, B762_RS0114280, B762_RS0118015, B762_RS0103425, B762_RS0100770, B762_RS0114005